Pentose and glucuronate interconversions in Corynebacterium pseudotuberculosis PAT10
Subsystem of Path2Models BMID000000142157, a genome-scale metabolic model of Corynebacterium pseudotuberculosis PAT10. It holds 2 reactions and 2 genes.
The model assigns no subsystems; reactions are grouped by the KEGG pathway of their KEGG reaction, so a group may be only a fragment of its pathway. Arrows are two-way because the pipeline did not curate directions.

1. D-Ribulose-5-phosphate 3-epimerase (MNXR4653_i), EC 5.1.3.1
   D-xylulose 5-phosphate(2-) <-> D-ribulose 5-phosphate(2-)  (intracellular)
   Genes: CpPAT10_1115

2. UTP:alpha-D-glucose-1-phosphate uridylyltransferase (MNXR37123_i), EC 2.7.7.9
   H(+) + diphosphate(3-) + UDP-D-glucose(2-) <-> H(+) + UTP (3-) + alpha-D-glucose 1-phosphate(2-)  (intracellular)
   Genes: CpPAT10_0668